Path2Models BMID000000142298: Tyrosine metabolism
Organism: Bordetella bronchiseptica (strain MO149)
19 reactions and 26 genes.
The model assigns no subsystems; reactions are grouped by the KEGG pathway of their KEGG reaction, so a group may be only a fragment of its pathway. Arrows are two-way because the pipeline did not curate directions.

reaction | equation | compartment | EC | gene rule | PMID
Succinate-semialdehyde:NADP+ oxidoreductase | 2 H(+) + succinate(2-) + NADPH <-> 4-oxobutanoate + H2O + NADP(+) | intracellular | 1.2.1.16, 1.2.1.79 | BN115_0038 or BN115_0308 or BN115_1708 or BN115_2018 | -
5-carboxymethyl-2-hydroxymuconic-semialdehyde:NADP+ oxidoreductase | H(+) + H(+) + (3E)-5-oxopent-3-ene-1,2,5-tricarboxylate + NADPH <-> 5-Carboxymethyl-2-hydroxymuconic semialdehyde + H2O + NADP(+) | intracellular | 1.1.1.312, 1.2.1.45 | BN115_0710 | -
3,4-Dihydroxyphenylacetate:oxygen 2,3-oxidoreductase (decyclizing) | H(+) + 5-Carboxymethyl-2-hydroxymuconic semialdehyde <-> dioxygen + (3,4-dihydroxyphenyl)acetate | intracellular | 1.13.11.15 | BN115_0711 | -
4-Hydroxyphenylpyruvate:oxygen oxidoreductase (hydroxylating,decarboxylating) | CO(2) + homogentisate <-> 3-(4-hydroxyphenyl)pyruvate + dioxygen | intracellular | 1.13.11.27 | BN115_3895 | -
L-tyrosine:2-oxoglutarate aminotransferase | 2-oxoglutarate + L-tyrosine zwitterion <-> 3-(4-hydroxyphenyl)pyruvate + L-glutamate | intracellular | 2.6.1.1, 2.6.1.5, 2.6.1.57, 2.6.1.9 | BN115_0995 or BN115_1845 or BN115_3293 or BN115_4399 or BN115_1980 or BN115_4524 or BN115_1124 or BN115_2824 | -
L-Tyrosine:oxygen oxidoreductase (deaminating) | H(+) + H2O + dioxygen + L-tyrosine zwitterion <-> H(+) + NH4(+) + 3-(4-hydroxyphenyl)pyruvate + hydrogen peroxide | intracellular | 1.4.3.2 | BN115_0995 or BN115_1124 or BN115_1845 or BN115_1980 or BN115_2824 or BN115_3293 or BN115_4399 or BN115_4524 | -
L-tyrosine:pyruvate aminotransferase | pyruvate + L-tyrosine zwitterion <-> 3-(4-hydroxyphenyl)pyruvate + L-alanine zwitterion | intracellular | 2.6.1.58 | BN115_0995 or BN115_1124 or BN115_1845 or BN115_1980 or BN115_2824 or BN115_3293 or BN115_4399 or BN115_4524 | -
Homogentisate:oxygen 1,2-oxidoreductase (decyclizing) | H(+) + 4-maleylacetoacetate <-> homogentisate + dioxygen | intracellular | 1.13.11.5 | BN115_0861 | -
5-carboxymethyl-2-hydroxymuconic-semialdehyde:NAD+ oxidoreductase | 2 H(+) + NADH(2-) + (3E)-5-oxopent-3-ene-1,2,5-tricarboxylate <-> 5-Carboxymethyl-2-hydroxymuconic semialdehyde + H2O + NAD(+) | intracellular | 1.1.1.312, 1.2.1.45, 1.2.1.60 | BN115_0710 | -
Succinate-semialdehyde:NAD+ oxidoreductase | 2 H(+) + NADH(2-) + succinate(2-) <-> 4-oxobutanoate + H2O + NAD(+) | intracellular | 1.2.1.16, 1.2.1.24 | BN115_0038 or BN115_0308 or BN115_1708 or BN115_2018 | -
3,4-dihydroxyphenylethyleneglycol:NAD+ oxidoreductase | 3,4-dihydroxyphenylethyleneglycol + NAD(+) <-> H(+) + NADH(2-) + 3,4-dihydroxymandelaldehyde | intracellular | 1.1.1.1 | BN115_4507 | -
4-hydroxy-2-oxo-heptandioate succinate semialdehyde-lyase (pyruvate-forming) | 4-oxobutanoate + pyruvate <-> 4-hydroxy-2-ketopimelate | intracellular | 4.1.2.-, 4.1.2.n4 | BN115_0714 or BN115_3647 | -
R04895 | 2-oxohept-3-enedioate + H2O <-> 4-hydroxy-2-ketopimelate | intracellular | 4.2.1.- | BN115_0713 or BN115_1537 | -
R04131 | H2O + 2-Oxohept-3-enedioate <-> 4-hydroxy-2-ketopimelate | intracellular | 4.2.1.- | BN115_0713 or BN115_1537 | -
5-Carboxymethyl-2-hydroxymuconate delta2,delta4-2-oxo,delta3-isomerase | (3E)-5-oxopent-3-ene-1,2,5-tricarboxylate <-> 5-Carboxy-2-oxohept-3-enedioate | intracellular | 5.3.3.10 | BN115_0712 | -
5-oxopent-3-ene-1,2,5-tricarboxylate carboxy-lyase | H(+) + 5-Carboxy-2-oxohept-3-enedioate <-> CO(2) + 2-oxohept-3-enedioate | intracellular | 4.1.1.68 | BN115_0708 or BN115_0709 | -
R04134 | 2-oxohept-3-enedioate <-> 2-Oxohept-3-enedioate | intracellular | 5.3.3.- | BN115_0708 or BN115_0709 | -
4-fumarylacetoacetate fumarylhydrolase | H2O + 4-fumarylacetoacetate(2-) <-> H(+) + acetoacetate + fumarate(2-) | intracellular | 3.7.1.2 | BN115_0860 | -
3-fumarylpyruvate fumarylhydrolase | H2O + 3-fumarylpyruvate <-> H(+) + pyruvate + fumarate(2-) | intracellular | 3.7.1.-, 3.7.1.20, 3.7.1.5 | BN115_2946 | -